# Sulfur metabolism - Capnocytophaga sp. oral taxon 902
KEGG pathway capo00920
Organism: Capnocytophaga sp. oral taxon 902 (Prokaryotes > Bacteria > Bacteroidota > Capnocytophaga)
The steps and any description are KEGG's general ones. This genome's genes are matched to them by orthology.
Class: Metabolism > Energy metabolism

Sulfur is an essential element for life and the metabolism of organic sulfur compounds plays an important role in the global sulfur cycle. Sulfur occurs in various oxidation states ranging from +6 in sulfate to -2 in sulfide (H2S). Sulfate reduction can occur in both an energy consuming assimilatory pathway and an energy producing dissimilatory pathway. The assimilatory pathway, which is found in a wide range of organisms, produces reduced sulfur compounds for the biosynthesis of S-containing amino acids and does not lead to direct excretion of sulfide. In the dissimilatory pathway, which is restricted to obligatory anaerobic bacterial and archaeal lineages, sulfate (or sulfur) is the terminal electron acceptor of the respiratory chain producing large quantities of inorganic sulfide. Both pathways start from the activation of sulfate by reaction with ATP to form adenylyl sulfate (APS). In the assimilatory pathway APS is converted to 3'-phosphoadenylyl sulfate (PAPS) and then reduced to sulfite, and sulfite is further reduced to sulfide by the assimilatory sulfite reductase. In the dissimilatory pathway APS is directly reduced to sulfite, and sulfite is further reduced to sulfide by the dissimilatory sulfite reductase. The capacity for oxidation of sulfur is quite widespread among bacteria and archaea, comprising phototrophs and chemolithoautotrophs. The SOX (sulfur-oxidation) system is a well-known sulfur oxidation pathway and is found in both photosynthetic and non-photosynthetic sulfur-oxidizing bacteria. Green sulfur bacteria and purple sulfur bacteria carry out anoxygenic photosynthesis with reduced sulfur compounds such as sulfide and elemental sulfur, as well as thiosulfate (in some species with the SOX system), as the electron donor for photoautotrophic growth. In some chemolithoautotrophic sulfur oxidizers (such as Thiobacillus denitrificans), it has been suggested that dissimilatory sulfur reduction enzymes operate in the reverse direction, forming a sulfur oxidation pathway from sulfite to APS and then to sulfate.

Cysteine biosynthesis, serine => cysteine (module M00021, complete in this genome):
Step 1: L-Serine => O-Acetyl-L-serine. L-Serine + Acetyl-CoA <=> O-Acetyl-L-serine + CoA (R00586, EC 2.3.1.30). Catalysed by serine O-acetyltransferase: HW278_00245.
Step 2: O-Acetyl-L-serine + Hydrogen sulfide => L-Cysteine. O-Acetyl-L-serine + Hydrogen sulfide <=> L-Cysteine + Acetate (R00897, EC 2.5.1.47). Catalysed by cysteine synthase: cysK (HW278_00240).

Further reactions:
* Sulfate <=> Adenylyl sulfate. ATP + Sulfate <=> Diphosphate + Adenylyl sulfate (R00529, EC 2.7.7.4). Catalysed by sulfate adenylyltransferase subunit 1: HW278_09595; sulfate adenylyltransferase subunit 2: cysD (HW278_05420).
* 3'-Phosphoadenylyl sulfate => Sulfite. Thioredoxin + 3'-Phosphoadenylyl sulfate <=> Thioredoxin disulfide + Sulfite + Adenosine 3',5'-bisphosphate (R02021, EC 1.8.4.8). Catalysed by phosphoadenosine phosphosulfate reductase: HW278_07875.
* Sulfite <=> Hydrogen sulfide. Hydrogen sulfide + 3 NADP+ + 3 H2O <=> Sulfite + 3 NADPH + 3 H+ (R00858, EC 1.8.1.2). Catalysed by sulfite reductase (NADPH) flavoprotein alpha-component: HW278_07320.
* 3'-Phosphoadenylyl sulfate => Adenylyl sulfate. 3'-Phosphoadenylyl sulfate + H2O <=> Adenylyl sulfate + Orthophosphate (R00508, EC 3.1.3.7). Catalysed by bifunctional oligoribonuclease and PAP phosphatase NrnA: HW278_00065.
* L-Homoserine => O-Succinyl-L-homoserine. Succinyl-CoA + L-Homoserine <=> CoA + O-Succinyl-L-homoserine (R01777, EC 2.3.1.46). Catalysed by homoserine O-acetyltransferase/O-succinyltransferase: HW278_03330.

Modules complete in this genome:
* Cysteine biosynthesis, serine => cysteine (M00021)
